# Non-homologous end-joining - Pseudomonas aeruginosa YL84
KEGG pathway paeg03450
Organism: Pseudomonas aeruginosa YL84 (Prokaryotes > Bacteria > other Gammaproteobacteria > Pseudomonas)
Genes are placed on KEGG's reference pathway by orthology. The organism may not use every step.
Class: Genetic Information Processing > Replication and repair

Genes
* AI22_18825: DNA repair protein [K10979]
* ligD (AI22_18760): ATP-dependent DNA ligase [K01971; EC 6.5.1.1]
